Lactobacillus coryniformis subsp. coryniformis CECT 5711 (Tjmoutinho/Lactobacillus): Peptidoglycan biosynthesis
Organism: Loigolactobacillus coryniformis subsp. coryniformis CECT 5711
7 reactions and 5 genes.
The model file names no subsystems; reactions are grouped by the subsystem or pathway that their identifiers have in BiGG, VMH, KEGG or MetaCyc, so a group may be only a fragment of its pathway.

1. UDP-N-acetylmuramoyl-L-alanyl-D-glutamate:L-lysine gamma-ligase (ADP-forming) (rxn02009_c), EC 6.3.2.7
   ATP + L-Lysine + UDP-N-acetylmuramoyl-L-alanyl-D-glutamate <-> ADP + Phosphate + H+ + UDP-N-acetylmuramoyl-L-alanyl-D-glutamyl-L-lysine  (cytosol)
   Genes: 1185325_._3_._peg_._388

2. Undecaprenyl-diphosphate phosphohydrolase (rxn03901_c), EC 3.6.1.27
   H2O + Bactoprenyl diphosphate -> Phosphate + 2 H+ + Undecaprenylphosphate  (cytosol)
   Genes: 1185325_._3_._peg_._419

3. UDPMurAc(oyl-L-Ala-D-gamma-Glu-L-Lys-D-Ala-D-Ala):undecaprenyl-phosphate phospho-N-acetylmuramoyl-pentapeptide-transferase (rxn03903_c), EC 2.7.8.13
   Undecaprenylphosphate + UDPMurAc(oyl-L-Ala-D-gamma-Glu-L-Lys-D-Ala-D-Ala) <-> UMP + MurAc(oyl-L-Ala-D-gamma-Glu-L-Lys-D-Ala-D-Ala)-diphospho- undecaprenol  (cytosol)
   Genes: 1185325_._3_._peg_._563

4. UDP-N-acetylmuramoyl-L-alanyl-gamma-D-glutamyl-meso-2,6-diaminopimeloyl-D-alanyl-D-alanine:undecaprenyl-phosphate phospho-N-acetylmuramoyl-pentapeptide-transferase (rxn03904_c), EC 2.7.8.13
   Undecaprenylphosphate + UDP-N-acetylmuramoyl-L-alanyl-D-glutamyl-6-carboxy-L-lysyl-D-alanyl- D-alanine <-> UMP + Undecaprenyl-diphospho-N-acetylmuramoyl-L-alanyl-D-glutamyl-meso-2-6-diaminopimeloyl-D-alanyl-D-alanine  (cytosol)
   Genes: 1185325_._3_._peg_._563

5. UDP-N-acetyl-D-glucosamine:undecaprenyl-diphospho-N-acetylmuramoyl-L-alanyl-gamma-D-glutamyl-meso-2,6-diaminopimeloyl-D-alanyl-D-alanine 4-beta-N-acetylglucosaminlytransferase (rxn03408_c), EC 2.4.1.227
   UDP-N-acetylglucosamine + Undecaprenyl-diphospho-N-acetylmuramoyl-L-alanyl-D-glutamyl-meso-2-6-diaminopimeloyl-D-alanyl-D-alanine <-> UDP + Undecaprenyl-diphospho-N-acetylmuramoyl--N-acetylglucosamine-L-ala-D-glu-meso-2-6-diaminopimeloyl-D-ala-D-ala  (cytosol)
   Genes: 1185325_._3_._peg_._565

6. UDP-N-acetyl-D-glucosamine:N-acetyl-alpha-D-muramyl(oyl-L-Ala-gamma-D-Glu-L-Lys-D-Ala-D-Ala)-diphosphoundecaprenol 4-beta-N-acetylglucosaminlytransferase (rxn03933_c), EC 2.4.1.227
   UDP-N-acetylglucosamine + MurAc(oyl-L-Ala-D-gamma-Glu-L-Lys-D-Ala-D-Ala)-diphospho- undecaprenol <-> UDP + Undecaprenyl-diphospho-N-acetylmuramoyl-(N-acetylglucosamine)-L-alanyl-gamma-D-glutamyl-L-lysyl-D-alanyl-D-alanine  (cytosol)
   Genes: 1185325_._3_._peg_._565

7. Undecaprenyl-diphospho-N-acetylmuramoyl-(N-acetylglucosamine)-L-alanyl-gamma-D-glutamyl-L-lysyl-D-alanyl-D-alanine:ammonia ligase (ADP-forming) (rxn03407_c), EC 6.3.5.-
   ATP + NH3 + Undecaprenyl-diphospho-N-acetylmuramoyl-(N-acetylglucosamine)-L-alanyl-gamma-D-glutamyl-L-lysyl-D-alanyl-D-alanine -> ADP + Phosphate + H+ + Undecaprenyl-diphospho-N-acetylmuramoyl-(N-acetylglucosamine)-L-alanyl-D-isoglutaminyl-L-lysyl-D-alanyl-D-alanine  (cytosol)
   Genes: 1185325_._3_._peg_._380

Genes: 1185325_._3_._peg_._565, 1185325_._3_._peg_._563, 1185325_._3_._peg_._388, 1185325_._3_._peg_._380, 1185325_._3_._peg_._419